Transport in Actinomyces radicidentis
Subsystem of 111015.3 (emmamglass/ProbioticsAndWomensHealth), a genome-scale metabolic model of Actinomyces radicidentis. It holds 38 reactions.
The model file names no subsystems; reactions are grouped by the subsystem or pathway that their identifiers have in BiGG, VMH, KEGG or MetaCyc, so a group may be only a fragment of its pathway.

1. Pantothenate transport via diffusion (extracellular to periplasm)
   PAN [extracellular] <-> PAN [cytosol]

2. Rxnbwi-115367.Ce
   Co2+ [extracellular] + H2O [extracellular] + ATP [cytosol] <-> ADP [cytosol] + Phosphate [cytosol] + H+ [cytosol] + Co2+ [cytosol]

3. Chloride/Proton Antiport
   2 Cl- [extracellular] + H+ [extracellular] <-> H+ [cytosol] + 2 Cl- [cytosol]

4. Cotransport of L-leucine and H+
   2 L-Leucine [extracellular] + 2 H+ [extracellular] <-> 2 H+ [cytosol] + 2 L-Leucine [cytosol]

5. Cotransport of L-phenylalanine and H+
   2 L-Phenylalanine [extracellular] + 2 H+ [extracellular] <-> 2 L-Phenylalanine [cytosol] + 2 H+ [cytosol]

6. Sulfate:Na+ Symporter, Extracellular
   Sulfate [extracellular] + Na+ [extracellular] <-> Na+ [cytosol] + Sulfate [cytosol]

7. sulfate transport in via proton symport, EC 2.A.53.-.-
   Sulfate [extracellular] + H+ [extracellular] <-> Sulfate [cytosol] + H+ [cytosol]

8. Trans-Rxnbwi-115362.Ce.Maizeexp.Val_Val
   L-Valine [extracellular] <-> L-Valine [cytosol]

9. Riboflavin permease
   Riboflavin [extracellular] <-> Riboflavin [cytosol]

10. Mg2+-Importing Atpase, EC 3.6.3.2, 7.2.2.m
   Mg [extracellular] + H2O [extracellular] + ATP [cytosol] -> ADP [cytosol] + Phosphate [cytosol] + H+ [cytosol] + Mg [cytosol]

11. Biotin uptake
   BIOT [extracellular] + H+ [extracellular] <-> H+ [cytosol] + BIOT [cytosol]

12. Cotransport of L-cysteine and H+
   2 H+ [extracellular] + 2 L-Cysteine [extracellular] <-> 2 H+ [cytosol] + 2 L-Cysteine [cytosol]

13. Fructose transport via PEP:Pyr PTS (f6p generating) (periplasm)
   Phosphoenolpyruvate [cytosol] + D-Fructose [extracellular] -> Pyruvate [cytosol] + D-fructose-6-phosphate [cytosol]

14. Light_rxn_2
   3 ADP [cytosol] + 3 Phosphate [extracellular] + 14 H+ [extracellular] <-> 3 H2O [cytosol] + 3 ATP [cytosol] + 11 H+ [cytosol]

15. deoxycytidine transport via diffusion (extracellular to periplasm)
   Deoxycytidine [extracellular] <-> Deoxycytidine [cytosol]

16. L-tyrosine transport via diffusion (extracellular to periplasm)
   L-Tyrosine [extracellular] <-> L-Tyrosine [cytosol]

17. Nonpolar-Amino-Acid-Transporting Atpase, EC 3.6.3.22
   L-Proline [extracellular] + H2O [extracellular] + ATP [cytosol] -> ADP [cytosol] + Phosphate [cytosol] + H+ [cytosol] + L-Proline [cytosol]

18. L-proline transport via diffusion (extracellular to periplasm)
   L-Proline [extracellular] <-> L-Proline [cytosol]

19. tryptophan uptake
   L-Tryptophan [extracellular] <-> L-Tryptophan [cytosol]

20. Folate Transport (Plasma Membrane)
   Folate [extracellular] <-> Folate [cytosol]

21. Cotransport of L-methionine and H+
   2 L-Methionine [extracellular] + 2 H+ [extracellular] <-> 2 L-Methionine [cytosol] + 2 H+ [cytosol]

22. Light_rxn_1
   2 NADPH [cytosol] + O2 [cytosol] + 14 H+ [cytosol] -> 2 H2O [extracellular] + 2 NADP [cytosol] + 12 H+ [extracellular]

23. calcium (Ca+2) transport via diffusion (extracellular to periplasm)
   Ca2+ [extracellular] <-> Ca2+ [cytosol]

24. Vitamin B6 Transport (Plasma Membrane)
   Pyridoxol [extracellular] <-> Pyridoxol [cytosol]

25. Trans-Rxnavi-26458.Ce.Brachyexp.Deoxyadenosine_Deoxyadenosine
   Deoxyadenosine [extracellular] <-> Deoxyadenosine [cytosol]

26. manganese transport in via permease (no H+)
   Mn2+ [extracellular] <-> Mn2+ [cytosol]

27. Thiamine transport via diffusion (extracellular to periplasm)
   Thiamin [extracellular] <-> Thiamin [cytosol]

28. Cotransport of L-glycine and H+
   2 Glycine [extracellular] + 2 H+ [extracellular] <-> 2 Glycine [cytosol] + 2 H+ [cytosol]

29. Cotransport of L-serine and H+
   2 L-Serine [extracellular] + 2 H+ [extracellular] <-> 2 L-Serine [cytosol] + 2 H+ [cytosol]

30. aspartate-glutamate peroxisomal shuttle
   L-Glutamate [extracellular] + L-Aspartate [extracellular] <-> L-Glutamate [cytosol] + L-Aspartate [cytosol]

31. Cotransport of L-alanine and H+
   2 L-Alanine [extracellular] + 2 H+ [extracellular] <-> 2 L-Alanine [cytosol] + 2 H+ [cytosol]

32. sodium independent glutamine/arginine exchange
   L-Arginine [extracellular] + L-Glutamine [extracellular] <-> L-Arginine [cytosol] + L-Glutamine [cytosol]

33. D-Glucose Transport Via Pep:Pyr Pts
   D-Glucose [extracellular] + Phosphoenolpyruvate [cytosol] -> Pyruvate [cytosol] + D-glucose-6-phosphate [cytosol]

34. L-Lysine Transport Out Via Proton Antiport Reversible
   L-Lysine [extracellular] + H+ [extracellular] <-> L-Lysine [cytosol] + H+ [cytosol]

35. Trans-Rxnbwi-115362.Ce.Maizeexp.Asn_Asn
   L-Asparagine [extracellular] <-> L-Asparagine [cytosol]

36. L-isoleucine transport via diffusion (extracellular to periplasm)
   L-Isoleucine [extracellular] <-> L-Isoleucine [cytosol]

37. Cotransport of L-histidine and H+
   2 H+ [extracellular] + 2 L-Histidine [extracellular] <-> 2 H+ [cytosol] + 2 L-Histidine [cytosol]

38. Trans-Rxnbwi-115637.Ce.Maizeexp.Thr_Thr
   H+ [extracellular] + L-Threonine [extracellular] <-> H+ [cytosol] + L-Threonine [cytosol]